A KEGG organism pathway
Organism: Lacticaseibacillus paracasei N1115 (Prokaryotes > Bacteria > Bacilli > Lacticaseibacillus)
Derived from the reference map by orthology, which does not show that the pathway is active here.

## Genes
AF91_06460: endonuclease III [K10773; EC 3.2.2.-, 4.2.99.18]
AF91_08935: uracil-DNA glycosylase [K03648; EC 3.2.2.27]
AF91_02470: DNA glycosylase [K03575; EC 3.2.2.31]
AF91_06180: 3-methyladenine DNA glycosylase [K03652; EC 3.2.2.21]
AF91_05345: 5-hydroxymethyluracil DNA glycosylase [K10563; EC 3.2.2.23, 4.2.99.18]
AF91_01420: 3-methyladenine DNA glycosylase [K01246; EC 3.2.2.20]
AF91_10645: 3-methyladenine DNA glycosylase [K01246; EC 3.2.2.20]
AF91_08900: exodeoxyribonuclease III [K01142; EC 3.1.11.2]
AF91_06285: endonuclease IV [K01151; EC 3.1.21.2]
AF91_05340: DNA polymerase I [K02335; EC 2.7.7.7]
AF91_06105: recombination protein RecJ [K07462; EC 3.1.-.-]
AF91_08630: DNA ligase LigA [K01972; EC 6.5.1.2]

The pathway described above: Base excision repair - Lacticaseibacillus paracasei N1115
KEGG pathway lpq03410
Class: Genetic Information Processing > Replication and repair

Base excision repair (BER) is the predominant DNA damage repair pathway for the processing of small base lesions, derived from oxidation and alkylation damages. BER is normally defined as DNA repair initiated by lesion-specific DNA glycosylases and completed by either of the two sub-pathways: short-patch BER where only one nucleotide is replaced and long-patch BER where 2-13 nucleotides are replaced. Each sub-pathway of BER relies on the formation of protein complexes that assemble at the site of the DNA lesion and facilitate repair in a coordinated fashion. This process of complex formation appears to provide an increase in specificity and efficiency to the BER pathway, thereby facilitating the maintenance of genome integrity by preventing the accumulation of highly toxic repair intermediates.
